blankName (saracardoso/Metabolic_Models): Omega-6 fatty acid metabolism
Organism: Homo sapiens
39 reactions and 38 genes.

1. MAR02368, EC 1.14.19.3
   H+ + linoleoyl-CoA + NADPH + O2 => gamma-linolenoyl-CoA + 2 H2O + NADP+  (cytosol)
   Genes: FADS2 or FADS1 or FADS3 Closed in the default model.

2. MAR02371, EC 2.3.1.199
   gamma-linolenoyl-CoA + H+ + malonyl-CoA => 3-oxo-dihomo-gamma-linolenoyl-CoA + CO2 + CoA  (cytosol)
   Genes: ELOVL5 or ELOVL1 or ELOVL4 or ELOVL3 or ELOVL7 or ELOVL6 or ELOVL2
   Evidence: PMID 10970790, 10970790

3. MAR02374
   3-oxo-dihomo-gamma-linolenoyl-CoA + H+ + NADPH => 3(S)-hydroxy-dihomo-gamma-linolenoyl-CoA + NADP+  (cytosol)

4. MAR02376
   3(S)-hydroxy-dihomo-gamma-linolenoyl-CoA => H2O + trans-2-cis,cis,cis-8,11,14-eicosatetraenoyl-CoA  (cytosol)

5. MAR02378, EC 1.3.1.93
   H+ + NADPH + trans-2-cis,cis,cis-8,11,14-eicosatetraenoyl-CoA => dihomo-gamma-linolenoyl-CoA + NADP+  (cytosol)
   Genes: TECR or TECRL
   Evidence: PMID 10970790, 10970790

6. MAR02380, EC 1.14.19.-
   dihomo-gamma-linolenoyl-CoA + H+ + NADPH + O2 => arachidonyl-CoA + 2 H2O + NADP+  (cytosol)
   Genes: FADS2 or FADS1 or FADS3 Closed in the default model.

7. MAR02383, EC 2.3.1.199
   arachidonyl-CoA + H+ + malonyl-CoA => 3-oxo-docosa-7,10,13,16-all-cis-tetraenoyl-CoA + CO2 + CoA  (cytosol)
   Genes: ELOVL5 or ELOVL1 or ELOVL4 or ELOVL3 or ELOVL7 or ELOVL6 or ELOVL2
   Evidence: PMID 10970790, 10970790

8. MAR02387, EC 1.1.1.330
   3-oxo-docosa-7,10,13,16-all-cis-tetraenoyl-CoA + H+ + NADPH => 3(S)-hydroxy-docosa-7,10,13,16-all-cis-tetraenoyl-CoA + NADP+  (cytosol)
   Genes: HSD17B12
   Evidence: PMID 10970790, 10970790

9. MAR02389, EC 4.2.1.134
   3(S)-hydroxy-docosa-7,10,13,16-all-cis-tetraenoyl-CoA => (2E,7Z,10Z,13Z,16Z)-docosapentaenoyl-CoA + H2O  (cytosol)
   Genes: HACD3 or HIGD2A or HACD1 or HACD4 or HACD2
   Evidence: PMID 10970790, 10970790

10. MAR02391
   (2E,7Z,10Z,13Z,16Z)-docosapentaenoyl-CoA + H+ + NADPH => (7Z,10Z,13Z,16Z)-docosatetraenoyl-CoA + NADP+  (cytosol)

11. MAR02393
   (7Z,10Z,13Z,16Z)-docosatetraenoyl-CoA + H+ + NADPH + O2 => (4Z,7Z,10Z,13Z,16Z)-docosapentaenoyl-CoA + 2 H2O + NADP+  (cytosol) Closed in the default model.

12. MAR02395, EC 2.3.1.199
   (7Z,10Z,13Z,16Z)-docosatetraenoyl-CoA + H+ + malonyl-CoA => 3-oxo-tetracosa-9,12,15,18-all-cis-tetraenoyl-CoA + CO2 + CoA  (cytosol)
   Genes: ELOVL5 or ELOVL1 or ELOVL4 or ELOVL3 or ELOVL7 or ELOVL6 or ELOVL2

13. MAR02397, EC 1.1.1.330
   3-oxo-tetracosa-9,12,15,18-all-cis-tetraenoyl-CoA + H+ + NADPH => 3(S)-hydroxy-tetracosa-12,15,18,21-all-cis-tetraenoyl-CoA + NADP+  (cytosol)
   Genes: HSD17B12
   Evidence: PMID 10970790, 10970790

14. MAR02399, EC 4.2.1.134
   3(S)-hydroxy-tetracosa-12,15,18,21-all-cis-tetraenoyl-CoA => 2-trans-9,12,15,18-all-cis-tetracosapentaenoyl-CoA + H2O  (cytosol)
   Genes: HACD3 or HIGD2A or HACD1 or HACD4 or HACD2
   Evidence: PMID 10970790, 10970790

15. MAR02401, EC 1.3.1.93
   2-trans-9,12,15,18-all-cis-tetracosapentaenoyl-CoA + H+ + NADPH => (9Z,12Z,15Z,18Z)-tetracosatetraenoyl-CoA + NADP+  (cytosol)
   Genes: TECR or TECRL
   Evidence: PMID 10970790, 10970790

16. MAR02403
   (9Z,12Z,15Z,18Z)-tetracosatetraenoyl-CoA + H+ + NADPH + O2 => (6Z,9Z,12Z,15Z,18Z)-tetracosapentaenoyl-CoA + 2 H2O + NADP+  (cytosol) Closed in the default model.

17. MAR02415, EC 2.3.1.199
   dihomo-gamma-linolenoyl-CoA + H+ + malonyl-CoA => 3-oxo-docosa-cis,cis,cis-10,13,16-trienoyl-CoA + CO2 + CoA  (cytosol)
   Genes: ELOVL5 or ELOVL1 or ELOVL4 or ELOVL3 or ELOVL7 or ELOVL6 or ELOVL2
   Evidence: PMID 10970790, 10970790

18. MAR02417, EC 1.1.1.330
   3-oxo-docosa-cis,cis,cis-10,13,16-trienoyl-CoA + H+ + NADPH => 3(S)-hydroxy-10,13,16-all-cis-docosatrienoyl-CoA + NADP+  (cytosol)
   Genes: HSD17B12
   Evidence: PMID 10970790, 10970790

19. MAR02419, EC 4.2.1.134
   3(S)-hydroxy-10,13,16-all-cis-docosatrienoyl-CoA => H2O + trans,cis,cis,cis-2,10,13,16-docosatetraenoyl-CoA  (cytosol)
   Genes: HACD3 or HIGD2A or HACD1 or HACD4 or HACD2
   Evidence: PMID 10970790, 10970790

20. MAR02421, EC 1.3.1.93
   H+ + NADPH + trans,cis,cis,cis-2,10,13,16-docosatetraenoyl-CoA => 10,13,16-docosatrienoyl-CoA + NADP+  (cytosol)
   Genes: TECR or TECRL
   Evidence: PMID 10970790, 10970790

21. MAR02408, EC 1.3.3.6
   (6Z,9Z,12Z,15Z,18Z)-tetracosapentaenoyl-CoA + O2 => H2O2 + trans-2-all-cis-6,9,12,15,18-tetracosahexaenoyl-CoA  (peroxisome)
   Genes: ACOX3 or ACOX1
   Evidence: PMID 11734209, 11734209

22. MAR02409, EC 4.2.1.17
   H2O + trans-2-all-cis-6,9,12,15,18-tetracosahexaenoyl-CoA => 3(S)-hydroxy-tetracosa-6,9,12,15,18-all-cis-pentaenoyl-CoA  (peroxisome)
   Genes: HADHA and EHHADH and ECI1 and ECI2
   Evidence: PMID 11734209, 11734209

23. MAR02410, EC 1.1.1.35, 1.1.1.211
   3(S)-hydroxy-tetracosa-6,9,12,15,18-all-cis-pentaenoyl-CoA + NAD+ => 3-oxo-all-cis-6,9,12,15,18-tetracosapentaenoyl-CoA + H+ + NADH  (peroxisome)
   Genes: ACAA1 and EHHADH and HSD17B4
   Evidence: PMID 11734209, 11734209

24. MAR02411, EC 2.3.1.16
   3-oxo-all-cis-6,9,12,15,18-tetracosapentaenoyl-CoA + CoA => (4Z,7Z,10Z,13Z,16Z)-docosapentaenoyl-CoA + acetyl-CoA  (peroxisome)
   Genes: ACAA1 and MYO5B
   Evidence: PMID 11734209, 11734209

25. MAR02423, EC 2.3.1.199
   H+ + linoleoyl-CoA + malonyl-CoA => 3-oxoeicosa-cis,cis-11,14-dienoyl-CoA + CO2 + CoA  (cytosol)
   Genes: ELOVL5 or ELOVL1 or ELOVL4 or ELOVL3 or ELOVL7 or ELOVL6 or ELOVL2
   Evidence: PMID 10970790, 10970790

26. MAR02426, EC 1.1.1.330
   3-oxoeicosa-cis,cis-11,14-dienoyl-CoA + H+ + NADPH => (3S)-hydroxy-eicosa-cis,cis-11,14-dienoyl-CoA + NADP+  (cytosol)
   Genes: HSD17B12
   Evidence: PMID 10970790, 10970790

27. MAR02428, EC 4.2.1.134
   (3S)-hydroxy-eicosa-cis,cis-11,14-dienoyl-CoA => H2O + trans,cis,cis-2,11,14-eicosatrienoyl-CoA  (cytosol)
   Genes: HACD3 or HIGD2A or HACD1 or HACD4 or HACD2
   Evidence: PMID 10970790, 10970790

28. MAR02430, EC 1.3.1.93
   H+ + NADPH + trans,cis,cis-2,11,14-eicosatrienoyl-CoA => (11Z,14Z)-eicosadienoyl-CoA + NADP+  (cytosol)
   Genes: TECR or TECRL
   Evidence: PMID 10970790, 10970790

29. MAR02433, EC 2.3.1.199
   (11Z,14Z)-eicosadienoyl-CoA + H+ + malonyl-CoA => 3-oxodocasa-cis,cis-13,16-dienoyl-CoA + CO2 + CoA  (cytosol)
   Genes: ELOVL5 or ELOVL1 or ELOVL4 or ELOVL3 or ELOVL7 or ELOVL6 or ELOVL2
   Evidence: PMID 10970790, 10970790

30. MAR02434, EC 1.1.1.330
   3-oxodocasa-cis,cis-13,16-dienoyl-CoA + H+ + NADPH => (3S)-hydroxy-docasa-cis,cis-13,16-dienoyl-CoA + NADP+  (cytosol)
   Genes: HSD17B12
   Evidence: PMID 10970790, 10970790

31. MAR02435, EC 4.2.1.134
   (3S)-hydroxy-docasa-cis,cis-13,16-dienoyl-CoA => H2O + trans,cis,cis-2,13,16-docasatrienoyl-CoA  (cytosol)
   Genes: HACD3 or HIGD2A or HACD1 or HACD4 or HACD2
   Evidence: PMID 10970790, 10970790

32. MAR02436, EC 1.3.1.93
   H+ + NADPH + trans,cis,cis-2,13,16-docasatrienoyl-CoA => (13Z,16Z)-docosadienoyl-CoA + NADP+  (cytosol)
   Genes: TECR or TECRL
   Evidence: PMID 10970790, 10970790

33. MAR03452, EC 1.3.8.7, 1.3.8.8, 1.3.8.9, 1.3.99.-
   FAD + gamma-linolenoyl-CoA => (2E,6Z,9Z,12Z)-octadecatetraenoyl-CoA + FADH2  (mitochondria)
   Genes: ACADVL or ACADL or ACADM or ACAD9
   Evidence: PMID 10407780, 7775433

34. MAR03453, EC 4.2.1.17
   (2E,6Z,9Z,12Z)-octadecatetraenoyl-CoA + H2O => 3(S)-hydroxy-(6Z,9Z,12Z)-octadecatrienoyl-CoA  (mitochondria)
   Genes: HADHA and EHHADH and ECHS1
   Evidence: PMID 10407780, 7775433

35. MAR03454, EC 1.1.1.35, 1.1.1.211
   3(S)-hydroxy-(6Z,9Z,12Z)-octadecatrienoyl-CoA + NAD+ <=> 3-oxo-(6Z,9Z,12Z)-octadecatrienoyl-CoA + H+ + NADH  (mitochondria)
   Genes: HSD17B10 and HADHA and HADH
   Evidence: PMID 10407780, 7775433

36. MAR03455, EC 2.3.1.16, 1.1.1.211
   (4Z,7Z,10Z)-hexadecatrienoyl-CoA + acetyl-CoA <=> 3-oxo-(6Z,9Z,12Z)-octadecatrienoyl-CoA + CoA  (mitochondria)
   Genes: HADHA and HADHB and ACAA2
   Evidence: PMID 10407780, 7775433

37. MAR03456, EC 1.3.8.7, 1.3.8.8, 1.3.8.9, 1.3.99.-
   (4Z,7Z,10Z)-hexadecatrienoyl-CoA + O2 => (2E,4Z,7Z,10Z)-hexadecatetraenoyl-CoA + H2O2  (mitochondria)
   Genes: ACADVL or ACADL or ACADM or ACAD9
   Evidence: PMID 10407780, 7775433

38. MAR03457, EC 1.3.1.34
   (2E,4Z,7Z,10Z)-hexadecatetraenoyl-CoA + H+ + NADPH <=> (3Z,7Z,10Z)-hexadecatrienoyl-CoA + NADP+  (mitochondria)
   Genes: DECR1 or DECR2
   Evidence: PMID 10407780, 7775433

39. MAR03458, EC 5.3.3.8
   (3Z,7Z,10Z)-hexadecatrienoyl-CoA => trans,cis,cis-2,7,10-hexadecatrienoyl-CoA  (mitochondria)
   Genes: ECI1 or ECI2
   Evidence: PMID 10407780, 7775433

Genes: FADS2, FADS1, FADS3, ELOVL5, ELOVL1, ELOVL4, ELOVL3, ELOVL7, ELOVL6, ELOVL2, TECR, TECRL, HSD17B12, HACD3, HIGD2A, HACD1, HACD4, HACD2, ACOX3, ACOX1, HADHA, EHHADH, ECI1, ECI2, ACAA1, HSD17B4, MYO5B, ACADVL, ACADL, ACADM, ACAD9, ECHS1, HSD17B10, HADH, HADHB, ACAA2, DECR1, DECR2